Arginine and proline metabolism in an organism or community that the file does not name
Subsystem of bg11-EX_photon_e159.35-EX_no3_e0.08-no_N_3d_28Context_Model (extrevaro/e-merlin), a genome-scale metabolic model of an organism or community that the file does not name. It holds 30 reactions and 24 genes.
The model file names no subsystems; reactions are grouped by the subsystem or pathway that their identifiers have in BiGG, VMH, KEGG or MetaCyc, so a group may be only a fragment of its pathway.

1. Aminobutyraldehyde dehydrogenase, EC 1.2.1.-, 1.2.1.19, 1.2.1.3
   H2O + NAD+ + 4-Aminobutanal => 2 H+ + NADH + 4-Aminobutanoate  (cytosol)
   Genes: SGL_RS15360

2. 4-aminobutyrate transaminase, EC 2.6.1.19
   4-Aminobutanoate + 2-Oxoglutarate => L-Glutamate + Succinic semialdehyde  (cytosol)
   Genes: SGL_RS04875

3. Acetylornithine transaminase, EC 2.6.1.11
   N2-Acetyl-L-ornithine + 2-Oxoglutarate <=> L-Glutamate + N-Acetyl-L-glutamate 5-semialdehyde  (cytosol)
   Genes: SGL_RS04875

4. N-acetyl-g-glutamyl-phosphate reductase, EC 1.2.1.38
   NADP+ + Phosphate + N-Acetyl-L-glutamate 5-semialdehyde <=> H+ + NADPH + N-Acetyl-L-glutamyl 5-phosphate  (cytosol)
   Genes: SGL_RS15325

5. Glutamate 5-kinase, EC 2.7.2.11
   ATP C10H12N5O13P3 + L-Glutamate => ADP C10H12N5O10P2 + L-Glutamate 5-phosphate  (cytosol)
   Genes: SGL_RS04550

6. Glutamate-5-semialdehyde dehydrogenase, EC 1.2.1.41
   H+ + NADPH + L-Glutamate 5-phosphate => NADP+ + Phosphate + L-Glutamate 5-semialdehyde  (cytosol)
   Genes: SGL_RS14025 or SGL_RS14505

7. L-glutamate 5-semialdehyde dehydratase (spontaneous)
   L-Glutamate 5-semialdehyde => H2O + H+ + 1-Pyrroline-5-carboxylate  (cytosol)

8. Pyrroline-5-carboxylate reductase, EC 1.5.1.2
   2 H+ + NADPH + 1-Pyrroline-5-carboxylate => NADP+ + L-Proline  (cytosol)
   Genes: SGL_RS17305

9. Proline dehydrogenase, EC 1.5.-.-, 1.5.99.8
   FAD + L-Proline => H+ + FADH2 + 1-Pyrroline-5-carboxylate  (cytosol)
   Genes: SGL_RS11170

10. Pyrroline-5-carboxylate reductase(nadh), EC 1.5.1.2, 1.5.99.8
   2 H+ + NADH + 1-Pyrroline-5-carboxylate => NAD+ + L-Proline  (cytosol)
   Genes: SGL_RS17305

11. 1-pyrroline-5-carboxylate dehydrogenase, EC 1.2.1.88, 1.5.1.12
   2 H2O + NAD+ + 1-Pyrroline-5-carboxylate => H+ + NADH + L-Glutamate  (cytosol)
   Genes: SGL_RS11170

12. Succinate-semialdehyde dehydrogenase (NADP), EC 1.2.1.16, 1.2.1.79
   H2O + NADP+ + Succinic semialdehyde <=> 2 H+ + NADPH + Succinate  (cytosol)
   Genes: SGL_RS12900

13. Acetylglutamate kinase, EC 2.7.2.8
   ATP C10H12N5O13P3 + N-Acetyl-L-glutamate => ADP C10H12N5O10P2 + N-Acetyl-L-glutamyl 5-phosphate  (cytosol)
   Genes: SGL_RS05885

14. Carbamoyl-phosphate synthase (glutamine-hydrolysing), EC 6.3.5.5
   H2O + 2 ATP C10H12N5O13P3 + Bicarbonate + L-Glutamine => 2 ADP C10H12N5O10P2 + 2 H+ + Phosphate + L-Glutamate + Carbamoyl phosphate  (cytosol)
   Genes: SGL_RS03590 and SGL_RS14530 and SGL_RS17390

15. Ornithine carbamoyltransferase, EC 2.1.3.3
   Carbamoyl phosphate + Ornithine <=> H+ + Phosphate + L-Citrulline  (cytosol)
   Genes: SGL_RS16800

16. Argininosuccinate synthase, EC 6.3.4.5
   ATP C10H12N5O13P3 + L-Aspartate + L-Citrulline => H+ + Diphosphate + AMP C10H12N5O7P + N(omega)-(L-Arginino)succinate  (cytosol)
   Genes: SGL_RS18195

17. Argininosuccinate lyase, EC 4.3.2.1
   N(omega)-(L-Arginino)succinate <=> Fumarate + L-Arginine  (cytosol)
   Genes: SGL_RS05520

18. Arginine decarboxylase, EC 4.1.1.19
   H+ + L-Arginine => Agmatine + CO2  (cytosol)
   Genes: SGL_RS01915 and SGL_RS17330

19. Agmatinase, EC 3.5.3.11
   H2O + Agmatine => Putrescine + Urea CH4N2O  (cytosol)
   Genes: SGL_RS02550

20. Spermidine synthase, EC 2.5.1.16
   Putrescine + S-Adenosylmethioninamine => H+ + 5-Methylthioadenosine + Spermidine  (cytosol)

21. 5  methylthioadenosine phosphorylase, EC 2.4.2.28
   Phosphate + 5-Methylthioadenosine => Adenine + 5-Methylthio-5-deoxy-D-ribose 1-phosphate  (cytosol)
   Genes: SGL_RS12240

22. 5-methylthioribose-1-phosphate isomerase, EC 5.3.1.23
   5-Methylthio-5-deoxy-D-ribose 1-phosphate => 5-Methylthio-5-deoxy-D-ribulose 1-phosphate  (cytosol)
   Genes: SGL_RS12395

23. GUANIDINOBUTANAMIDE-NH3-RXN, EC 3.5.1.4
   H2O + 4 Guanidinobutanamide C5H13N4O => Ammonium + 4 Guanidinobutanoate C5H11N3O2  (cytosol)
   Genes: SGL_RS15160

24. L hydroxyproline reductase  NAD, EC 1.5.1.12, 1.5.1.2
   2 H+ + NADH + L 1 Pyrroline 3 hydroxy 5 carboxylate C5H6NO3 => NAD+ + Trans 4 Hydroxy L proline C5H9NO3  (cytosol)
   Genes: SGL_RS17305

25. L hydroxyproline reductase  NADP, EC 1.5.1.12, 1.5.1.2
   2 H+ + NADPH + L 1 Pyrroline 3 hydroxy 5 carboxylate C5H6NO3 => NADP+ + Trans 4 Hydroxy L proline C5H9NO3  (cytosol)
   Genes: SGL_RS17305

26. Ornithine transaminase, EC 2.6.1.13
   2-Oxoglutarate + Ornithine => L-Glutamate + L-Glutamate 5-semialdehyde  (cytosol)
   Genes: SGL_RS04875

27. N4 AcetylaminobutanalNAD oxidoreductase, EC 1.2.1.3
   H2O + NAD+ + N4 Acetylaminobutanal C6H11NO2 => 2 H+ + NADH + 4 Acetamidobutanoate C6H10NO3  (cytosol)
   Genes: SGL_RS15360

28. Adenosylmethionine decarboxylase, EC 4.1.1.50
   H+ + S-Adenosyl-L-methionine => CO2 + S-Adenosylmethioninamine  (cytosol)

29. L-1-pyrroline-3-hydroxy-5-carboxylate dehydrogenase, EC 1.2.1.88, 1.5.1, 1.5.1.12
   2 H2O + NAD+ + L 1 Pyrroline 3 hydroxy 5 carboxylate C5H6NO3 => H+ + NADH + L erythro 4 Hydroxyglutamate C5H8NO5  (cytosol)
   Genes: SGL_RS11170

30. L erythro 4 Hydroxyglutamate2 oxoglutarate aminotransferase, EC 2.6.1.23
   2-Oxoglutarate + L erythro 4 Hydroxyglutamate C5H8NO5 => L-Glutamate + 4 Hydroxy 2 oxoglutarate C5H4O6  (cytosol)
   Genes: SGL_RS13785 or SGL_RS16530